One subsystem of Limosilactobacillus_frumenti_MAG_01_testmultiplegenomes (TheMEMOLab/SalmonMicrobialGenomeAtlas_SMGA), a genome-scale metabolic model of Limosilactobacillus frumenti: 15 reactions and 15 genes.

reaction | equation | compartment | EC | gene rule | PMID
S-adenosylhomocysteine nucleosidase reversible | S-Adenosyl-L-homocysteine + H2O <=> Adenine + S-Ribosyl-L-homocysteine | cytosol | 3.2.2.9 | Limosilactobacillus_frumenti_MAG_01__testmultiplegenomes.RAST.CDS.303 | -
O-Acetyl-L-homoserine acetate-lyase | O-Acetyl-L-homoserine + Reduced thioredoxin + thiosulfate(2-) <=> Acetate + H+ + L-homocysteine + Sulfite + Oxidized thioredoxin | cytosol | - | Limosilactobacillus_frumenti_MAG_01__testmultiplegenomes.RAST.CDS.709 | -
cysteine synthase (Thiosulfate) | O-Acetyl-L-serine + Reduced thioredoxin + thiosulfate(2-) <=> Acetate + L-cysteine + H+ + Sulfite + Oxidized thioredoxin | cytosol | - | Limosilactobacillus_frumenti_MAG_01__testmultiplegenomes.RAST.CDS.878 | -
Cysteine Desulfhydrase | L-cysteine + H2O => Hydrogen sulfide + Ammonium + Pyruvate | cytosol | 4.4.1.1, 4.4.1.28, 4.4.1.8 | Limosilactobacillus_frumenti_MAG_01__testmultiplegenomes.RAST.CDS.114 | -
O-acetylhomoserine (thiol)-lyase | O-Acetyl-L-homoserine + Hydrogen sulfide => Acetate + H+ + L-homocysteine | cytosol | 2.5.1.49 | Limosilactobacillus_frumenti_MAG_01__testmultiplegenomes.RAST.CDS.709 | -
cysteine synthase | O-Acetyl-L-serine + Hydrogen sulfide => Acetate + L-cysteine + H+ | cytosol | 2.5.1.47, 2.5.1.65 | Limosilactobacillus_frumenti_MAG_01__testmultiplegenomes.RAST.CDS.878 | -
Cysteine Transaminase | 2-Oxoglutarate + L-cysteine <=> L-glutamate + 3-mercaptopyruvate | cytosol | 2.6.1.1, 2.6.1.3 | Limosilactobacillus_frumenti_MAG_01__testmultiplegenomes.RAST.CDS.1468 or Limosilactobacillus_frumenti_MAG_01__testmultiplegenomes.RAST.CDS.1473 or Limosilactobacillus_frumenti_MAG_01__testmultiplegenomes.RAST.CDS.721 or Limosilactobacillus_frumenti_MAG_01__testmultiplegenomes.RAST.CDS.675 | -
O-succinylhomoserine lyase (L-cysteine) | L-cysteine + O-Succinyl-L-homoserine => L-cystathionine + H+ + Succinate | cytosol | 2.5.1.48 | Limosilactobacillus_frumenti_MAG_01__testmultiplegenomes.RAST.CDS.709 | -
Cystathionine G-Lyase | L-cystathionine + H2O => 2-Oxobutanoate + L-cysteine + Ammonium | cytosol | 4.4.1.1 | Limosilactobacillus_frumenti_MAG_01__testmultiplegenomes.RAST.CDS.114 | -
O-succinylhomoserine lyase (H2S), irreversible | Hydrogen sulfide + O-Succinyl-L-homoserine => H+ + L-homocysteine + Succinate | cytosol | 2.5.1.-, 2.5.1.48 | Limosilactobacillus_frumenti_MAG_01__testmultiplegenomes.RAST.CDS.709 | -
L-methionine-S-oxide reductase, reversible | L-Methionine Sulfoxide + Reduced thioredoxin <=> H2O + L-methionine + Oxidized thioredoxin | cytosol | - | Limosilactobacillus_frumenti_MAG_01__testmultiplegenomes.RAST.CDS.1504 or Limosilactobacillus_frumenti_MAG_01__testmultiplegenomes.RAST.CDS.76 | -
Methionine Adenosyltransferase | ATP + H2O + L-methionine => S-Adenosyl-L-methionine + phosphate + Diphosphate | cytosol | 2.5.1.6 | Limosilactobacillus_frumenti_MAG_01__testmultiplegenomes.RAST.CDS.1001 | -
homoserine O-succinyltransferase | L-homoserine + Succinyl-CoA => CoA + O-Succinyl-L-homoserine | cytosol | 2.3.1.46 | Limosilactobacillus_frumenti_MAG_01__testmultiplegenomes.RAST.CDS.877 or Limosilactobacillus_frumenti_MAG_01__testmultiplegenomes.RAST.CDS.708 | -
L-methionine-R-sulfoxide reductase | L-methionine-R-sulfoxide + Reduced thioredoxin => H2O + L-methionine + Oxidized thioredoxin | cytosol | 1.8.4.14 | Limosilactobacillus_frumenti_MAG_01__testmultiplegenomes.RAST.CDS.76 | -
RE3009C | Phosphoadenosine phosphosulfate + Reduced thioredoxin => 2 H+ + adenosine 3,5-bismonophosphate(4-) + Sulfite + Oxidized thioredoxin | cytosol | - | Limosilactobacillus_frumenti_MAG_01__testmultiplegenomes.RAST.CDS.1533 or Limosilactobacillus_frumenti_MAG_01__testmultiplegenomes.RAST.CDS.853 | -

Subsystem: Methionine and cysteine metabolism